One subsystem of 1354.41 (emmamglass/PATHGENN), a genome-scale metabolic model of Enterococcus hirae: 12 reactions and 13 genes.
The model file names no subsystems; reactions are grouped by the subsystem or pathway that their identifiers have in BiGG, VMH, KEGG or MetaCyc, so a group may be only a fragment of its pathway.
The model names genes by KEGG entries, such as ehr:EHR_10270. These are probably homologs, not this organism's own genes.

reaction | equation | compartment | EC | gene rule | PMID
CTP:phosphatidate cytidyltransferase | CTP + 1,2-diacyl-sn-glycerol 3-phosphate <=> CDP-diacylglycerol + PPi | cytosol | 2.7.7.41 | ehr:EHR_10270 | -
Cdp-Diacylglycerol:Phosphatidylglycerol 3-Phosphatidyltransferase | CDP-diacylglycerol + Phosphatidylglycerol <=> Cardiolipin + CMP + H+ | cytosol | 2.7.8.- | ehr:EHR_06345 | -
cardiolipin synthase | 2 Phosphatidylglycerol <=> Cardiolipin + Glycerol | cytosol | 2.7.8.- | caba:SBC2_45820 or ehr:EHR_13770 or ehr:EHR_08630 | -
CDPdiacylglycerol:sn-glycerol-3-phosphate 3-phosphatidyltransferase | Glycerol-3-phosphate + CDP-diacylglycerol <=> CMP + H+ + Phosphatidylglycerophosphate | cytosol | 2.7.8.5 | ehr:EHR_05545 | -
Phosphatidylglycerophosphate phosphohydrolase | Phosphatidylglycerophosphate + H2O <=> Phosphate + Phosphatidylglycerol | cytosol | 3.1.3.27 | bcl:ABC3193 | -
Glycerophosphodiester phosphodiesterase (Glycerophosphoethanolamine) | Glycerophosphoethanolamine + H2O => Aminoethanol + H+ + Glycerol-3-phosphate | cytosol | 3.1.4.2, 3.1.4.46 | edu:LIU_10030 or ehr:EHR_07830 | -
1.1.1.8-RXN | Glycerol-3-phosphate + NAD <=> Glycerone-phosphate + NADH + H+ | cytosol | 1.1.1.8, 1.1.1.94 | ehr:EHR_07470 or ehr:EHR_08700 | -
Glycerol-3-Phosphate Dehydrogenase (Nad(P)+)-(Nadp) | NADP + Glycerol-3-phosphate <=> NADPH + H+ + Glycerone-phosphate | cytosol | 1.1.1.94 | ehr:EHR_07470 or ehr:EHR_08700 | -
Glycerol-3-Phosphate Oxidase | O2 + Glycerol-3-phosphate => H2O2 + Glycerone-phosphate | cytosol | 1.1.3.21 | ehr:EHR_06325 | -
CTP:sn-glycerol-3-phosphate cytidylyltransferase | CTP + Glycerol-3-phosphate <=> CDPglycerol + PPi | cytosol | 2.7.7.39 | - | -
Sn-Glycero-3-Phosphocholine Glycerophosphohydrolase | Glycerophosphocholine + H2O => Choline + H+ + Glycerol-3-phosphate | cytosol | 3.1.4.2, 3.1.4.46 | edu:LIU_10030 or ehr:EHR_07830 | -
Phsophatidyl-L-serine carboxy-lyase | ps_BS + H+ <=> Phosphatidylethanolamine + CO2 | cytosol | 4.1.1.65 | tth:TT_C0815 | -

Genes: ehr:EHR_07470, ehr:EHR_08700, ehr:EHR_06325, ehr:EHR_10270, caba:SBC2_45820, ehr:EHR_13770, ehr:EHR_08630, edu:LIU_10030, ehr:EHR_07830, tth:TT_C0815, bcl:ABC3193, ehr:EHR_06345, ehr:EHR_05545

Subsystem: Glycerophospholipid metabolism